F_prausnitzii_A2165 (cumbof/muODE): L-leucine degradation I
Organism: an organism or community that the file does not name
4 reactions and 2 genes.

reaction | equation | compartment | EC | gene rule | PMID
L-Leucine:2-oxoglutarate aminotransferase | 2-Oxoglutarate + L-Leucine ⇌ L-Glutamate + 4MOP | cytosol | 2.6.1.42 | CP022479_1_1668 | -
L-Valine:2-oxoglutarate aminotransferase | 2-Oxoglutarate + L-Valine ⇌ L-Glutamate + 3-Methyl-2-oxobutanoate | cytosol | 2.6.1.42 | CP022479_1_1668 | -
L-Isoleucine:2-oxoglutarate aminotransferase | 2-Oxoglutarate + L-Isoleucine ⇌ L-Glutamate + 3MOP | cytosol | 2.6.1.42 | CP022479_1_1668 | -
3-Methylbutanoyl-CoA:(acceptor) 2,3-oxidoreductase | H+ + FAD + Isovaleryl-CoA → FADH2 + Dimethylacryloyl-CoA | cytosol | 1.3.8.4 | CP022479_1_352 | -